Pyruvate metabolism in Propionibacterium propionicum (strain F0230a)
Subsystem of Path2Models BMID000000142675, a genome-scale metabolic model of Propionibacterium propionicum (strain F0230a). It holds 29 reactions and 39 genes.
The model assigns no subsystems; reactions are grouped by the KEGG pathway of their KEGG reaction, so a group may be only a fragment of its pathway. Arrows are two-way because the pipeline did not curate directions.

1. acetyl-CoA:phosphate acetyltransferase (MNXR4502_i), EC 2.3.1.8
   CoA + acetyl phosphate(2-) ⇌ acetyl-CoA(4-) + phosphate  (intracellular)
   Genes: HMPREF9154_0302

2. acetyl-CoA:enzyme N6-(dihydrolipoyl)lysine S-acetyltransferase (MNXR15075_i), EC 2.3.1.12
   dihydrolipoylprotein + acetyl-CoA(4-) ⇌ CoA + [Dihydrolipoyllysine-residue acetyltransferase] S-acetyldihydrolipoyllysine  (intracellular)
   Genes: HMPREF9154_0328 or HMPREF9154_0644 or HMPREF9154_0326 or HMPREF9154_0327 or HMPREF9154_0645 or HMPREF9154_1491 or HMPREF9154_1580 or HMPREF9154_2102

3. R03270 (MNXR59470_i), EC 1.2.4.1
   H(+) + [Dihydrolipoyllysine-residue acetyltransferase] S-acetyldihydrolipoyllysine + Thiamine diphosphate ⇌ 2-Hydroxyethyl-ThPP + Enzyme N6-(lipoyl)lysine  (intracellular)
   Genes: HMPREF9154_0326 or HMPREF9154_0327 or HMPREF9154_1491 or HMPREF9154_0328 or HMPREF9154_0644 or HMPREF9154_0645 or HMPREF9154_1580 or HMPREF9154_2102

4. pyruvate:thiamin diphosphate acetaldehydetransferase (decarboxylating) (MNXR59103_i), EC 1.2.4.1, 2.2.1.6, 4.1.1.1
   H(+) + H(+) + pyruvate + Thiamine diphosphate ⇌ CO(2) + 2-Hydroxyethyl-ThPP  (intracellular)
   Genes: HMPREF9154_0326 or HMPREF9154_0327 or HMPREF9154_1491 or HMPREF9154_1335 or HMPREF9154_1336 or HMPREF9154_1966 or HMPREF9154_0328 or HMPREF9154_0644 or HMPREF9154_0645 or HMPREF9154_1580 or HMPREF9154_2102

5. GTP:oxaloacetate carboxy-lyase (adding GTP;phosphoenolpyruvate-forming) (MNXR55831_i), EC 4.1.1.32
   H(+) + oxaloacetate + GTP ⇌ CO(2) + GDP(2-) + phosphoenolpyruvate  (intracellular)
   Genes: HMPREF9154_0889

6. ITP:oxaloacetate carboxy-lyase (adding ITP; phosphoenolpyruvate-forming) (MNXR57656_i), EC 4.1.1.32, 4.1.1.49
   H(+) + CO(2) + phosphoenolpyruvate + IDP ⇌ ITP(3-) + oxaloacetate  (intracellular)
   Genes: HMPREF9154_0889

7. (S)-malate:NAD+ oxidoreductase (MNXR3464_i), EC 1.1.1.299, 1.1.1.37, 1.1.1.38
   H(+) + NADH(2-) + oxaloacetate ⇌ NAD(+) + (S)-malate  (intracellular)
   Genes: HMPREF9154_2106

8. (S)-malate hydro-lyase (fumarate-forming) (MNXR2338_i), EC 4.2.1.2
   H2O + fumarate(2-) ⇌ (S)-malate  (intracellular)
   Genes: HMPREF9154_1099

9. (S)-malate:NAD+ oxidoreductase (decarboxylating) (MNXR3470_i), EC 1.1.1.38, 1.1.1.39, 1.1.1.40, 4.1.1.3
   NAD(+) + (S)-malate ⇌ NADH(2-) + CO(2) + pyruvate  (intracellular)
   Genes: HMPREF9154_0447 or HMPREF9154_2610

10. oxaloacetate carboxy-lyase (pyruvate-forming) (MNXR3932_i), EC 1.1.1.38, 1.1.1.40, 4.1.1.-, 4.1.1.3
   H(+) + oxaloacetate ⇌ CO(2) + pyruvate  (intracellular)
   Genes: HMPREF9154_0665 or HMPREF9154_0743

11. pyruvate:ferredoxin 2-oxidoreductase (CoA-acetylating) (MNXR56605_i), EC 1.2.7.-, 1.2.7.1
   H(+) + CO(2) + reduced ferredoxin + acetyl-CoA(4-) ⇌ CoA + oxidized ferredoxin + pyruvate  (intracellular)
   Genes: HMPREF9154_0326 or HMPREF9154_0327 or HMPREF9154_0328 or HMPREF9154_0644 or HMPREF9154_0645 or HMPREF9154_1491 or HMPREF9154_1580 or HMPREF9154_2102 or HMPREF9154_0751

12. (S)-Lactate:NAD+ oxidoreductase (MNXR3215_i), EC 1.1.1.27
   H(+) + NADH(2-) + pyruvate ⇌ (S)-lactate + NAD(+)  (intracellular)
   Genes: HMPREF9154_0569 or HMPREF9154_1598

13. (S)-Lactate:ferricytochrome-c 2-oxidoreductase (MNXR3190_i), EC 1.1.2.3
   2 H(+) + pyruvate + 2 ferrocytochrome c ⇌ (S)-lactate + 2 ferricytochrome c  (intracellular)
   Genes: HMPREF9154_1598 or HMPREF9154_0569

14. (S)-Lactate:oxaloacetate oxidoreductase (MNXR6946_i), EC 1.1.99.7
   pyruvate + (S)-malate ⇌ (S)-lactate + oxaloacetate  (intracellular)
   Genes: HMPREF9154_0569 or HMPREF9154_1598

15. Pyruvate:carbon-dioxide ligase (ADP-forming) (MNXR4112_i), EC 6.4.1.1
   pyruvate + ATP + bicarbonate ⇌ H(+) + oxaloacetate + ADP + phosphate  (intracellular)
   Genes: HMPREF9154_0743 or HMPREF9154_0665

16. ATP:oxaloacetate carboxy-lyase (transphosphorylating;phosphoenolpyruvate-forming) (MNXR4383_i), EC 4.1.1.49
   CO(2) + ADP + phosphoenolpyruvate ⇌ ATP + oxaloacetate  (intracellular)
   Genes: HMPREF9154_0889

17. phosphate:oxaloacetate carboxy-lyase (adding phosphate;phosphoenolpyruvate-forming) (MNXR4381_i), EC 4.1.1.31
   H(+) + oxaloacetate + phosphate ⇌ CO(2) + H2O + phosphoenolpyruvate  (intracellular)
   Genes: HMPREF9154_0889

18. ATP:pyruvate 2-O-phosphotransferase (MNXR4545_i), EC 2.7.1.40
   pyruvate + ATP ⇌ H(+) + ADP + phosphoenolpyruvate  (intracellular)
   Genes: HMPREF9154_1910 or HMPREF9154_3048

19. ATP:pyruvate,phosphate phosphotransferase (MNXR4389_i), EC 2.7.9.1
   pyruvate + ATP + phosphate ⇌ H(+) + diphosphate(3-) + AMP + phosphoenolpyruvate  (intracellular)
   Genes: HMPREF9154_0873

20. ATP:pyruvate,water phosphotransferase (MNXR4414_i), EC 2.7.9.2
   H2O + pyruvate + ATP ⇌ 2 H(+) + AMP + phosphoenolpyruvate + phosphate  (intracellular)
   Genes: HMPREF9154_3048 or HMPREF9154_1910

21. NTP:pyruvate O2-phosphotransferase (MNXR15015_i), EC 2.7.1.40
   pyruvate + ribonucleoside triphosphate ⇌ ribonucleoside diphosphate + phosphoenolpyruvate  (intracellular)
   Genes: HMPREF9154_1910 or HMPREF9154_3048

22. diphosphate:acetate phosphotransferase (MNXR8294_i), EC 2.7.2.12
   acetyl phosphate(2-) + phosphate ⇌ diphosphate(3-) + acetate  (intracellular)
   Genes: HMPREF9154_0301

23. ATP:acetate phosphotransferase (MNXR390_i), EC 2.7.2.1, 2.7.2.15
   acetyl phosphate(2-) + ADP ⇌ acetate + ATP  (intracellular)
   Genes: HMPREF9154_0301

24. (S)-malate:NADP+ oxidoreductase (MNXR3468_i), EC 1.1.1.299, 1.1.1.82
   H(+) + oxaloacetate + NADPH ⇌ NADP(+) + (S)-malate  (intracellular)
   Genes: HMPREF9154_2106

25. enzyme N6-(dihydrolipoyl)lysine:NAD+ oxidoreductase (MNXR60456_i), EC 1.8.1.4
   H(+) + NADH(2-) + Enzyme N6-(lipoyl)lysine ⇌ dihydrolipoylprotein + NAD(+)  (intracellular)
   Genes: HMPREF9154_0645 or HMPREF9154_1580 or HMPREF9154_2102 or HMPREF9154_1400 or HMPREF9154_2104 or HMPREF9154_2382 or HMPREF9154_2383 or HMPREF9154_0646 or HMPREF9154_0326 or HMPREF9154_0327 or HMPREF9154_0328 or HMPREF9154_0644 or HMPREF9154_1491

26. Acetyl-CoA:formate C-acetyltransferase (MNXR4175_i), EC 1.97.1.4, 2.3.1.54
   CoA + pyruvate ⇌ acetyl-CoA(4-) + formate  (intracellular)
   Genes: HMPREF9154_0326 or HMPREF9154_0327 or HMPREF9154_0328 or HMPREF9154_0644 or HMPREF9154_0645 or HMPREF9154_1491 or HMPREF9154_1580 or HMPREF9154_2102

27. acetyl-CoA:3-methyl-2-oxobutanoate C-acetyltransferase (thioester-hydrolysing, carboxymethyl-forming) (MNXR3135_i), EC 2.3.3.13, 4.1.3.12
   H2O + acetyl-CoA(4-) + 3-methyl-2-oxobutanoate ⇌ H(+) + CoA + (2S)-2-isopropylmalate(2-)  (intracellular)
   Genes: HMPREF9154_1716

28. Acetyl-CoA:carbon-dioxide ligase (ADP-forming) (MNXR358_i), EC 6.4.1.2
   H(+) + malonyl-CoA(5-) + ADP + phosphate ⇌ acetyl-CoA(4-) + ATP + bicarbonate  (intracellular)
   Genes: HMPREF9154_0932

29. Succinate:ubiquinone oxidoreductase (MNXR35686_i), EC 1.3.5.1
   succinate(2-) + Ubiquinone ⇌ Ubiquinol + fumarate(2-)  (intracellular)
   Genes: HMPREF9154_0999 or HMPREF9154_1000 or HMPREF9154_1001 or HMPREF9154_1321 or HMPREF9154_1322 or HMPREF9154_1323

Genes: HMPREF9154_0326, HMPREF9154_0327, HMPREF9154_1491, HMPREF9154_1335, HMPREF9154_1336, HMPREF9154_1966, HMPREF9154_0328, HMPREF9154_0644, HMPREF9154_0645, HMPREF9154_1580, HMPREF9154_2102, HMPREF9154_0569, HMPREF9154_1598, HMPREF9154_1910, HMPREF9154_3048, HMPREF9154_1400, HMPREF9154_2104, HMPREF9154_2382, HMPREF9154_2383, HMPREF9154_0646, HMPREF9154_0889, HMPREF9154_1099, HMPREF9154_2106, HMPREF9154_0743, HMPREF9154_0665, HMPREF9154_1716, HMPREF9154_0302, HMPREF9154_0301, HMPREF9154_0873, HMPREF9154_0447, HMPREF9154_2610, HMPREF9154_0932, HMPREF9154_0751, HMPREF9154_0999, HMPREF9154_1000, HMPREF9154_1001, HMPREF9154_1321, HMPREF9154_1322, HMPREF9154_1323